Carbon fixation in photosynthetic organisms in Yersinia pestis CO92
Subsystem of Path2Models BMID000000141394, a genome-scale metabolic model of Yersinia pestis CO92. It holds 20 reactions and 21 genes.
The model assigns no subsystems; reactions are grouped by the KEGG pathway of their KEGG reaction, so a group may be only a fragment of its pathway. Arrows are two-way because the pipeline did not curate directions.

1. D-fructose-1,6-bisphosphate D-glyceraldehyde-3-phosphate-lyase (glycerone-phosphate-forming), EC 4.1.2.13
   D-fructofuranose 1,6-bisphosphate(4-) ⇌ D-glyceraldehyde 3-phosphate + glycerone phosphate  (intracellular)
   Genes: fbaA [YPO0920] or YPO_RS20915 [YPO3960]
   KEGG R01068, R01070

2. D-glyceraldehyde-3-phosphate:NAD+ oxidoreductase (phosphorylating), EC 1.2.1.12, 1.2.1.13, 1.2.1.59
   H(+) + NADH(2-) + 3-phosphonato-D-glyceroyl phosphate(4-) ⇌ D-glyceraldehyde 3-phosphate + NAD(+) + phosphate  (intracellular)
   Genes: gapA [YPO2157]
   KEGG R01061

3. D-glyceraldehyde-3-phosphate aldose-ketose-isomerase, EC 5.3.1.1
   glycerone phosphate ⇌ D-glyceraldehyde 3-phosphate  (intracellular)
   Genes: tpiA [YPO0085]
   KEGG R01015

4. Sedoheptulose-7-phosphate:D-glyceraldehyde-3-phosphate glycolaldehyde transferase, EC 2.2.1.1
   sedoheptulose 7-phosphate(2-) + D-glyceraldehyde 3-phosphate ⇌ D-xylulose 5-phosphate(2-) + D-ribose 5-phosphate  (intracellular)
   Genes: tkt [YPO0926] or YPO_RS17525 [YPO3313] or YPO_RS17530 [YPO3314]
   KEGG R01641

5. D-ribose-5-phosphate aldose-ketose-isomerase, EC 5.3.1.20, 5.3.1.6
   D-ribulose 5-phosphate(2-) ⇌ D-ribose 5-phosphate  (intracellular)
   Genes: rpiA [YPO0915] or rpiA [YPO1292] or rpiB [YPO3353]
   KEGG R01056

6. D-Ribulose-5-phosphate 3-epimerase, EC 5.1.3.1
   D-xylulose 5-phosphate(2-) ⇌ D-ribulose 5-phosphate(2-)  (intracellular)
   Genes: rpe [YPO0155]
   KEGG R01529

7. ATP:D-ribulose-5-phosphate 1-phosphotransferase, EC 2.7.1.19
   H(+) + D-ribulose 1,5-bisphosphate(4-) + ADP ⇌ D-ribulose 5-phosphate(2-) + ATP  (intracellular)
   Genes: YPO_RS01900 [YPO0178]
   KEGG R01523

8. D-Fructose 6-phosphate:D-glyceraldehyde-3-phosphate glycolaldehyde transferase, EC 2.2.1.1
   D-xylulose 5-phosphate(2-) + D-erythrose 4-phosphate(2-) ⇌ D-glyceraldehyde 3-phosphate + beta-D-fructofuranose 6-phosphate(2-)  (intracellular)
   Genes: tkt [YPO0926] or YPO_RS17525 [YPO3313] or YPO_RS17530 [YPO3314]
   KEGG R01067, R01830

9. D-glyceraldehyde-3-phosphate:NADP+ oxidoreductase (phosphorylating), EC 1.2.1.13, 1.2.1.59
   H(+) + 3-phosphonato-D-glyceroyl phosphate(4-) + NADPH ⇌ NADP(+) + D-glyceraldehyde 3-phosphate + phosphate  (intracellular)
   Genes: gapA [YPO2157]
   KEGG R01063

10. (S)-Malate:NADP+ oxidoreductase(oxaloacetate-decarboxylating), EC 1.1.1.38, 1.1.1.39, 1.1.1.40, 4.1.1.3
   CO(2) + pyruvate + NADPH ⇌ NADP(+) + (S)-malate  (intracellular)
   Genes: maeB [YPO3034]
   KEGG R00216

11. (S)-malate:NAD+ oxidoreductase, EC 1.1.1.299, 1.1.1.37, 1.1.1.38
   H(+) + NADH(2-) + oxaloacetate ⇌ NAD(+) + (S)-malate  (intracellular)
   Genes: mdh [YPO3516]
   KEGG R00342

12. (S)-malate:NAD+ oxidoreductase (decarboxylating), EC 1.1.1.38, 1.1.1.39, 1.1.1.40, 4.1.1.3
   NAD(+) + (S)-malate ⇌ NADH(2-) + CO(2) + pyruvate  (intracellular)
   Genes: YPO_RS08535 [YPO1511] or maeB [YPO3034]
   KEGG R00214

13. ATP:oxaloacetate carboxy-lyase (transphosphorylating;phosphoenolpyruvate-forming), EC 4.1.1.49
   CO(2) + ADP + phosphoenolpyruvate ⇌ ATP + oxaloacetate  (intracellular)
   Genes: pckA [YPO0138] or ppc [YPO3929]
   KEGG R00341

14. L-Aspartate:2-oxoglutarate aminotransferase, EC 2.6.1.1
   oxaloacetate + L-glutamate ⇌ 2-oxoglutarate + L-aspartate(1-)  (intracellular)
   Genes: YPO_RS08045 [YPO1410] or YPO_RS13765 [YPO2558]
   KEGG R00355

15. L-Alanine:2-oxoglutarate aminotransferase, EC 2.6.1.2
   pyruvate + L-glutamate ⇌ 2-oxoglutarate + L-alanine zwitterion  (intracellular)
   Genes: YPO_RS13765 [YPO2558] or YPO_RS08045 [YPO1410]
   KEGG R00258

16. phosphate:oxaloacetate carboxy-lyase (adding phosphate;phosphoenolpyruvate-forming), EC 4.1.1.31
   H(+) + oxaloacetate + phosphate ⇌ CO(2) + H2O + phosphoenolpyruvate  (intracellular)
   Genes: ppc [YPO3929] or pckA [YPO0138]
   KEGG R00345

17. (S)-malate:NADP+ oxidoreductase, EC 1.1.1.299, 1.1.1.82
   H(+) + oxaloacetate + NADPH ⇌ NADP(+) + (S)-malate  (intracellular)
   Genes: mdh [YPO3516]
   KEGG R00343

18. D-Fructose-1,6-bisphosphate 1-phosphohydrolase, EC 3.1.3.11
   H2O + D-fructofuranose 1,6-bisphosphate(4-) ⇌ beta-D-fructofuranose 6-phosphate(2-) + phosphate  (intracellular)
   Genes: fbp [YPO3520] or pfkA [YPO0078]
   KEGG R00762, R04780

19. Sedoheptulose 1,7-bisphosphate D-glyceraldehyde-3-phosphate-lyase, EC 4.1.2.-, 4.1.2.13
   D-erythrose 4-phosphate(2-) + glycerone phosphate ⇌ sedoheptulose 1,7-bisphosphate(4-)  (intracellular)
   Genes: fbaA [YPO0920] or YPO_RS20915 [YPO3960]
   KEGG R01829

20. ATP:3-phospho-D-glycerate 1-phosphotransferase, EC 2.7.2.3
   3-phosphonato-D-glyceroyl phosphate(4-) + ADP ⇌ 3-phospho-D-glycerate + ATP  (intracellular)
   Genes: pgk [YPO0921]
   KEGG R01512

Genes: fbaA, YPO_RS20915, gapA, tpiA, fbp, pfkA, pgk, pckA, ppc, mdh, tkt, YPO_RS17525, YPO_RS17530, rpiA, rpiB, rpe, YPO_RS08045, YPO_RS13765, YPO_RS08535, maeB, YPO_RS01900